A KEGG organism pathway
Organism: Ruegeria sp. THAF33 (Prokaryotes > Bacteria > Alphaproteobacteria > Ruegeria) (part 3 of 3)
Projected from a reference pathway through KEGG orthologs, so not all of it need apply to this organism.

Further reactions:
L-Aspartate 4-semialdehyde <=> (2S,4S)-4-Hydroxy-2,3,4,5-tetrahydrodipicolinate. L-Aspartate 4-semialdehyde + Pyruvate <=> (2S,4S)-4-Hydroxy-2,3,4,5-tetrahydrodipicolinate + H2O (R10147, EC 4.3.3.7). Catalysed by 4-hydroxy-tetrahydrodipicolinate synthase: dapA1 (FIU92_12410), dapA2 (FIU92_14375), nanA (FIU92_19510).
5-Hydroxyectoine <=> (2S,3S)-2-Acetamido-3-hydroxy-4-aminobutyrate. 5-Hydroxyectoine + H2O <=> (2S,3S)-2-Acetamido-3-hydroxy-4-aminobutyrate (R13638, EC 3.5.4.44). Catalysed by ectoine hydrolase: FIU92_06570.
2-Oxohept-3-enedioate <=> 2,4-Dihydroxyhept-2-enedioate. 2-Oxohept-3-enedioate + H2O <=> 2,4-Dihydroxyhept-2-enedioate (R04132, EC 4.2.1.-). Catalysed by 2-oxo-hept-3-ene-1,7-dioate hydratase: tesE (FIU92_20800).
3-Hydroxypimeloyl-CoA <=> 3-Oxopimeloyl-CoA. 3-Hydroxypimeloyl-CoA + NAD+ <=> 3-Oxopimeloyl-CoA + NADH + H+ (R05305, EC 1.1.1.35). Catalysed by 3-hydroxyacyl-CoA dehydrogenase / enoyl-CoA hydratase / 3-hydroxybutyryl-CoA epimerase: fadJ; 3-hydroxyacyl-CoA dehydrogenase: fadB1, fadB2.
Xanthine <=> Urate. Xanthine + NAD+ + H2O <=> Urate + NADH + H+ (R02103, EC 1.17.1.4). Catalysed by xanthine dehydrogenase FAD-binding subunit: coxM2 (FIU92_12530); xanthine dehydrogenase small subunit: cdhC (FIU92_18420), pucE (FIU92_20595); xanthine dehydrogenase large subunit: xdhA (FIU92_18415), mop (FIU92_20600).
5-Hydroxyisourate <=> 5-Hydroxy-2-oxo-4-ureido-2,5-dihydro-1H-imidazole-5-carboxylate. 5-Hydroxyisourate + H2O <=> 5-Hydroxy-2-oxo-4-ureido-2,5-dihydro-1H-imidazole-5-carboxylate (R06601, EC 3.5.2.17). Catalysed by 5-hydroxyisourate hydrolase: pucM (FIU92_20575).
(S)-Allantoin <=> Allantoate. (S)-Allantoin + H2O <=> Allantoate (R02425, EC 3.5.2.5). Catalysed by allantoinase: uao (FIU92_20570).
Urea <=> HCO3- + Ammonia. Urea + 2 H2O <=> HCO3- + 2 Ammonia (R13420, EC 3.5.1.5). Catalysed by urease subunit alpha: ureC1 (FIU92_13565), ureC2 (FIU92_17800); urease subunit beta: ureB1 (FIU92_13560), ureB2 (FIU92_17805); urease subunit gamma: ureA1 (FIU92_13550), ureA2 (FIU92_17815).
Ammonia <=> L-Glutamine. ATP + L-Glutamate + Ammonia <=> ADP + Orthophosphate + L-Glutamine (R00253, EC 6.3.1.2). Catalysed by glutamine synthetase: puuA1 (FIU92_04980), glnA1 (FIU92_09650), puuA2 (FIU92_10325), puuA3 (FIU92_10335), glnA2 (FIU92_12120).
(S)-Ureidoglycine <=> (S)-Ureidoglycolate. (S)-Ureidoglycine + H2O <=> (S)-Ureidoglycolate + Ammonia (R05554, EC 3.5.3.26). Catalysed by (S)-ureidoglycine aminohydrolase: FIU92_20530.
Acrylic acid <=> Acrylamide. Acrylic acid + Ammonia <=> Acrylamide + H2O (R05551, EC 3.5.1.4). Catalysed by amidase: aam1 (FIU92_04490), aam2 (FIU92_09260), nylA (FIU92_19185).
Acrylamide <=> Acrylonitrile. Acrylamide <=> Acrylonitrile + H2O (R05379, EC 4.2.1.84). Catalysed by nitrile hydratase subunit alpha: FIU92_05420; nitrile hydratase subunit beta: FIU92_05425.
3'-Phosphoadenylyl sulfate <=> Adenylyl sulfate. 3'-Phosphoadenylyl sulfate + H2O <=> Adenylyl sulfate + Orthophosphate (R00508, EC 3.1.3.7). Catalysed by 3'(2'), 5'-bisphosphate nucleotidase: cysQ (FIU92_16270).
Sulfite <=> Sulfate. Sulfite + Quinone + H2O <=> Sulfate + Hydroquinone (R11487, EC 1.8.5.6). Catalysed by sulfite dehydrogenase (quinone) subunit SoeA: ttrA (FIU92_14360); sulfite dehydrogenase (quinone) subunit SoeB: ttrB (FIU92_14365); sulfite dehydrogenase (quinone) subunit SoeC: FIU92_14370.
O-Succinyl-L-homoserine + Hydrogen sulfide <=> L-Homocysteine + Succinate (R01288, EC 2.5.1.-). Catalysed by O-succinylhomoserine sulfhydrylase: metZ (FIU92_05570).
Methanethiol <=> Hydrogen sulfide. Methanethiol + Oxygen + H2O <=> Hydrogen sulfide + Formaldehyde + Hydrogen peroxide (R01851, EC 1.8.3.4). Catalysed by methanethiol oxidase: FIU92_07235.
Thiosulfate <=> Sulfite. Thiosulfate + Cyanide ion <=> Sulfite + Thiocyanate (R01931, EC 2.8.1.1). Catalysed by thiosulfate/3-mercaptopyruvate sulfurtransferase: sseA (FIU92_17010).
D-Glucose 1-phosphate <=> UDP-glucose. UTP + D-Glucose 1-phosphate <=> Diphosphate + UDP-glucose (R00289, EC 2.7.7.9). Catalysed by UTP--glucose-1-phosphate uridylyltransferase: gtaB (FIU92_20390).
UDP-glucose <=> UDP-glucuronate. UDP-glucose + H2O + 2 NAD+ <=> UDP-glucuronate + 2 NADH + 2 H+ (R00286, EC 1.1.1.22). Catalysed by UDPglucose 6-dehydrogenase: tuaD (FIU92_20645).
O-Phospho-L-serine <=> L-Serine. O-Phospho-L-serine + H2O <=> L-Serine + Orthophosphate (R00582, EC 3.1.3.3). Catalysed by phosphoserine phosphatase: serB (FIU92_14945).
(R)-Lactate <=> Pyruvate. (R)-Lactate + NAD+ <=> Pyruvate + NADH + H+ (R00704, EC 1.1.1.28). Catalysed by D-lactate dehydrogenase (quinone): dld (FIU92_12650).
Ethanol <=> Acetaldehyde. Ethanol + NAD+ <=> Acetaldehyde + NADH + H+ (R00754, EC 1.1.1.1). Catalysed by S-(hydroxymethyl)glutathione dehydrogenase / alcohol dehydrogenase: flhA1; alcohol dehydrogenase, propanol-preferring: adh (FIU92_13490).
D-Fructose 1-phosphate <=> Glycerone phosphate. D-Fructose 1-phosphate <=> Glycerone phosphate + D-Glyceraldehyde (R02568, EC 4.1.2.13). Catalysed by fructose-bisphosphate aldolase, class I: fda; fructose-bisphosphate aldolase, class II: fba.
alpha-D-Glucose <=> beta-D-Glucose (R01602, EC 5.1.3.3). Catalysed by aldose 1-epimerase: mro (FIU92_05060).
D-Glucose 1-phosphate <=> alpha-D-Glucose 6-phosphate (R00959, EC 5.4.2.2). Catalysed by phosphomannomutase / phosphoglucomutase: algC (FIU92_12750).
Butanal <=> Butanoyl-CoA. Butanal + CoA + NAD+ <=> Butanoyl-CoA + NADH + H+ (R01172, EC 1.2.1.10). Catalysed by acetaldehyde dehydrogenase (acetylating): adhE.
myo-Inositol <=> 2,4,6/3,5-Pentahydroxycyclohexanone. myo-Inositol + NAD+ <=> 2,4,6/3,5-Pentahydroxycyclohexanone + NADH + H+ (R01183, EC 1.1.1.18). Catalysed by myo-inositol 2-dehydrogenase / D-chiro-inositol 1-dehydrogenase: idhA1 (FIU92_13795), idhA2 (FIU92_18580).
2,4,6/3,5-Pentahydroxycyclohexanone <=> 3D-3,5/4-Trihydroxycyclohexane-1,2-dione. 2,4,6/3,5-Pentahydroxycyclohexanone <=> 3D-3,5/4-Trihydroxycyclohexane-1,2-dione + H2O (R02782, EC 4.2.1.44). Catalysed by inosose dehydratase: iolE2 (FIU92_13770).
3D-3,5/4-Trihydroxycyclohexane-1,2-dione <=> 5-Deoxy-D-glucuronate. 3D-3,5/4-Trihydroxycyclohexane-1,2-dione + H2O <=> 5-Deoxy-D-glucuronate (R08603, EC 3.7.1.22). Catalysed by 3D-(3,5/4)-trihydroxycyclohexane-1,2-dione acylhydrolase (decyclizing): iolD (FIU92_13775).
5-Deoxy-D-glucuronate <=> 2-Deoxy-5-keto-D-gluconic acid (R08503, EC 5.3.1.30). Catalysed by 5-deoxy-glucuronate isomerase: iolB1 (FIU92_13740), iolB2 (FIU92_13760).
2-Deoxy-5-keto-D-gluconic acid <=> 2-Deoxy-5-keto-D-gluconic acid 6-phosphate. 2-Deoxy-5-keto-D-gluconic acid + ATP <=> 2-Deoxy-5-keto-D-gluconic acid 6-phosphate + ADP (R05661, EC 2.7.1.92). Catalysed by 5-dehydro-2-deoxygluconokinase: iolC1 (FIU92_13735).
D-Glucuronate <=> D-Fructuronate (R01482, EC 5.3.1.12). Catalysed by glucuronate isomerase: uxaC.
Pyridoxamine <=> Pyridoxal. Pyridoxamine + H2O + Oxygen <=> Pyridoxal + Ammonia + Hydrogen peroxide (R01710, EC 1.4.3.5). Catalysed by pyridoxamine 5'-phosphate oxidase: pdxH (FIU92_08215).
Pyridoxine <=> Pyridoxal. Pyridoxine + Oxygen <=> Pyridoxal + Hydrogen peroxide (R01711, EC 1.4.3.5). Catalysed by pyridoxamine 5'-phosphate oxidase: pdxH.
O-Phospho-L-homoserine <=> L-Threonine. O-Phospho-L-homoserine + H2O <=> L-Threonine + Orthophosphate (R01466, EC 4.2.3.1). Catalysed by threonine synthase: thrC (FIU92_03705).
L-Threonine <=> Glycine. L-Threonine <=> Glycine + Acetaldehyde (R00751, EC 4.1.2.48). Catalysed by threonine aldolase: ltaE (FIU92_13095).
L-Homoserine <=> L-Aspartate 4-semialdehyde. L-Homoserine + NAD+ <=> L-Aspartate 4-semialdehyde + NADH + H+ (R01773, EC 1.1.1.3). Catalysed by homoserine dehydrogenase: hom (FIU92_05205).
L-Homoserine <=> L-Aspartate 4-semialdehyde. L-Homoserine + NADP+ <=> L-Aspartate 4-semialdehyde + NADPH + H+ (R01775, EC 1.1.1.3). Catalysed by homoserine dehydrogenase: hom.
L-Homoserine <=> O-Succinyl-L-homoserine. Succinyl-CoA + L-Homoserine <=> CoA + O-Succinyl-L-homoserine (R01777, EC 2.3.1.46). Catalysed by homoserine O-succinyltransferase/O-acetyltransferase: metA (FIU92_06640).
(S)-Lactaldehyde <=> (S)-Lactate. (S)-Lactaldehyde + NAD+ + H2O <=> (S)-Lactate + NADH + H+ (R01446, EC 1.2.1.22). Catalysed by lactaldehyde dehydrogenase / glycolaldehyde dehydrogenase: aldA1.
2-Dehydro-3-deoxy-L-rhamnonate <=> 2,4-Diketo-3-deoxy-L-fuconate. 2-Dehydro-3-deoxy-L-rhamnonate + NAD+ <=> 2,4-Diketo-3-deoxy-L-fuconate + NADH + H+ (R11339, EC 1.1.1.401). Catalysed by 2-dehydro-3-deoxy-L-rhamnonate dehydrogenase (NAD+): fabG1 (FIU92_00170).
D-Mannonate <=> D-Fructuronate. D-Mannonate + NAD+ <=> D-Fructuronate + NADH + H+ (R02454, EC 1.1.1.57). Catalysed by fructuronate reductase: por (FIU92_10710).
(4R,7R)-4-Isopropenyl-7-methyl-2-oxo-oxepanone <=> (3R)-6-Hydroxy-3-isopropenyl-heptanoate. (4R,7R)-4-Isopropenyl-7-methyl-2-oxo-oxepanone + H2O <=> (3R)-6-Hydroxy-3-isopropenyl-heptanoate (R06390, EC 3.1.1.83). Catalysed by epsilon-lactone hydrolase: mlhB (FIU92_22375).
Cyclohexanone <=> epsilon-Caprolactone. Cyclohexanone + Oxygen + NADPH + H+ <=> epsilon-Caprolactone + NADP+ + H2O (R02231, EC 1.14.13.22). Catalysed by cyclohexanone monooxygenase: FIU92_22370.
epsilon-Caprolactone <=> 6-Hydroxyhexanoic acid. epsilon-Caprolactone + H2O <=> 6-Hydroxyhexanoic acid (R03751, EC 3.1.1.83). Catalysed by epsilon-lactone hydrolase: mlhB.
N-Succinyl-LL-2,6-diaminoheptanedioate <=> LL-2,6-Diaminoheptanedioate. N-Succinyl-LL-2,6-diaminoheptanedioate + H2O <=> Succinate + LL-2,6-Diaminoheptanedioate (R02734, EC 3.5.1.18). Catalysed by succinyl-diaminopimelate desuccinylase: dapE2 (FIU92_14840).
LL-2,6-Diaminoheptanedioate <=> meso-2,6-Diaminoheptanedioate (R02735, EC 5.1.1.7). Catalysed by diaminopimelate epimerase: dapF (FIU92_15885).
meso-2,6-Diaminoheptanedioate <=> L-Lysine. meso-2,6-Diaminoheptanedioate <=> L-Lysine + CO2 (R00451, EC 4.1.1.20). Catalysed by diaminopimelate decarboxylase: lysA (FIU92_01215).
L-Fuculose 1-phosphate <=> (S)-Lactaldehyde + Glycerone phosphate. L-Fuculose 1-phosphate <=> Glycerone phosphate + (S)-Lactaldehyde (R02262, EC 4.1.2.17). Catalysed by L-fuculose-phosphate aldolase: fucA2 (FIU92_22050).
2-Hydroxycyclohexan-1-one <=> 1-Oxa-2-oxo-3-hydroxycycloheptane. NADPH + 2-Hydroxycyclohexan-1-one + H+ + Oxygen <=> NADP+ + 1-Oxa-2-oxo-3-hydroxycycloheptane + H2O (R06622, EC 1.14.13.22). Catalysed by cyclohexanone monooxygenase: FIU92_22370.
2-Carboxy-2,5-dihydro-5-oxofuran-2-acetate <=> 2-Oxo-2,3-dihydrofuran-5-acetate. 2-Carboxy-2,5-dihydro-5-oxofuran-2-acetate <=> 2-Oxo-2,3-dihydrofuran-5-acetate + CO2 (R03470, EC 4.1.1.44). Catalysed by 4-carboxymuconolactone decarboxylase: FIU92_00665, FIU92_10945.
D-Allose 6-phosphate <=> D-Allulose 6-phosphate (R09030, EC 5.3.1.6). Catalysed by ribose 5-phosphate isomerase B: rpiB.
3-Hydroxy-3-(4-methylpent-3-en-1-yl)glutaryl-CoA <=> 7-Methyl-3-oxo-6-octenoyl-CoA. 3-Hydroxy-3-(4-methylpent-3-en-1-yl)glutaryl-CoA <=> 7-Methyl-3-oxo-6-octenoyl-CoA + Acetate (R08090, EC 4.1.3.4). Catalysed by hydroxymethylglutaryl-CoA lyase: yngG (FIU92_11040).
(2E)-5-Methylhexa-2,4-dienoyl-CoA <=> 3-Hydroxy-5-methylhex-4-enoyl-CoA. (2E)-5-Methylhexa-2,4-dienoyl-CoA + H2O <=> 3-Hydroxy-5-methylhex-4-enoyl-CoA (R08093, EC 4.2.1.17). Catalysed by 3-hydroxyacyl-CoA dehydrogenase / enoyl-CoA hydratase / 3-hydroxybutyryl-CoA epimerase: fadJ.
3-Hydroxy-5-methylhex-4-enoyl-CoA <=> 5-Methyl-3-oxo-4-hexenoyl-CoA. 3-Hydroxy-5-methylhex-4-enoyl-CoA + NAD+ <=> 5-Methyl-3-oxo-4-hexenoyl-CoA + NADH + H+ (R08094, EC 1.1.1.35). Catalysed by 3-hydroxyacyl-CoA dehydrogenase / enoyl-CoA hydratase / 3-hydroxybutyryl-CoA epimerase: fadJ.
2-Aminoethylphosphonate <=> Phosphonoacetaldehyde. 2-Aminoethylphosphonate + Pyruvate <=> Phosphonoacetaldehyde + L-Alanine (R04152, EC 2.6.1.37). Catalysed by 2-aminoethylphosphonate-pyruvate transaminase: phnW (FIU92_18140).
O-Phospho-L-serine <=> 3-Phosphonooxypyruvate. O-Phospho-L-serine + 2-Oxoglutarate <=> 3-Phosphonooxypyruvate + L-Glutamate (R04173, EC 2.6.1.52). Catalysed by phosphoserine aminotransferase: serC (FIU92_14960).
2,3,4,5-Tetrahydrodipicolinate <=> (2S,4S)-4-Hydroxy-2,3,4,5-tetrahydrodipicolinate. 2,3,4,5-Tetrahydrodipicolinate + NAD+ + H2O <=> (2S,4S)-4-Hydroxy-2,3,4,5-tetrahydrodipicolinate + NADH + H+ (R04198, EC 1.17.1.8). Catalysed by 4-hydroxy-tetrahydrodipicolinate reductase: dapB (FIU92_15170).
2,3,4,5-Tetrahydrodipicolinate <=> (2S,4S)-4-Hydroxy-2,3,4,5-tetrahydrodipicolinate. 2,3,4,5-Tetrahydrodipicolinate + NADP+ + H2O <=> (2S,4S)-4-Hydroxy-2,3,4,5-tetrahydrodipicolinate + NADPH + H+ (R04199, EC 1.17.1.8). Catalysed by 4-hydroxy-tetrahydrodipicolinate reductase: dapB.
3-Chloro-cis,cis-muconate <=> Protoanemonin. 3-Chloro-cis,cis-muconate <=> Protoanemonin + Hydrochloric acid + CO2 (R05390, EC 5.5.1.1). Catalysed by muconate cycloisomerase: catB1, catB2.
2,3,4,5-Tetrahydrodipicolinate <=> N-Succinyl-2-L-amino-6-oxoheptanedioate. Succinyl-CoA + 2,3,4,5-Tetrahydrodipicolinate + H2O <=> CoA + N-Succinyl-2-L-amino-6-oxoheptanedioate (R04365, EC 2.3.1.117). Catalysed by 2,3,4,5-tetrahydropyridine-2,6-dicarboxylate N-succinyltransferase: dapD (FIU92_14860).
N-Succinyl-LL-2,6-diaminoheptanedioate <=> N-Succinyl-2-L-amino-6-oxoheptanedioate. N-Succinyl-LL-2,6-diaminoheptanedioate + 2-Oxoglutarate <=> N-Succinyl-2-L-amino-6-oxoheptanedioate + L-Glutamate (R04475, EC 2.6.1.17). Catalysed by acetylornithine/N-succinyldiaminopimelate aminotransferase: argD1 (FIU92_03920).
3-Sulfocatechol <=> 2-Hydroxymuconate. 3-Sulfocatechol + Oxygen + H2O <=> 2-Hydroxymuconate + Sulfite (R07795, EC 1.13.11.2). Catalysed by catechol 2,3-dioxygenase: catE.
Ethanol <=> Acetaldehyde. Ethanol + 2 Ferricytochrome c <=> 2 Ferrocytochrome c + Acetaldehyde + 2 H+ (R05198, EC 1.1.2.8). Catalysed by alcohol dehydrogenase (cytochrome c): qedA (FIU92_21330).
2-Chloroethanol <=> Chloroacetaldehyde. 2-Chloroethanol + 2 Ferricytochrome c <=> Chloroacetaldehyde + 2 Ferrocytochrome c + 2 H+ (R05285, EC 1.1.2.8). Catalysed by alcohol dehydrogenase (cytochrome c): qedA.
Chloroacetaldehyde <=> Chloroacetic acid. Chloroacetaldehyde + NAD+ + H2O <=> Chloroacetic acid + NADH + H+ (R05286, EC 1.2.1.3). Catalysed by aldehyde dehydrogenase (NAD+): aldA2, ald3, puuC2.
Chloroacetic acid <=> Glycolate. Chloroacetic acid + H2O <=> Glycolate + Hydrochloric acid (R05287, EC 3.8.1.2). Catalysed by 2-haloacid dehalogenase: yqaB (FIU92_02930), FIU92_03115.
4-Methylmuconolactone <=> 3-Methyl-cis,cis-hexadienedioate (R05300, EC 5.5.1.1). Catalysed by muconate cycloisomerase: catB1, catB2.
trans-3-Chloro-2-propene-1-ol <=> trans-3-Chloroallyl aldehyde. trans-3-Chloro-2-propene-1-ol + NAD+ <=> trans-3-Chloroallyl aldehyde + NADH + H+ (R05233, EC 1.1.1.1). Catalysed by S-(hydroxymethyl)glutathione dehydrogenase / alcohol dehydrogenase: flhA1; alcohol dehydrogenase, propanol-preferring: adh.
trans-3-Chloroallyl aldehyde <=> trans-3-Chloroacrylic acid. trans-3-Chloroallyl aldehyde + H2O <=> trans-3-Chloroacrylic acid + 2 H+ (R05237, EC 1.2.1.3). Catalysed by aldehyde dehydrogenase (NAD+): aldA2, ald3, puuC2.
cis-3-Chloro-2-propene-1-ol <=> cis-3-Chloroallyl aldehyde. cis-3-Chloro-2-propene-1-ol + NAD+ <=> cis-3-Chloroallyl aldehyde + NADH + H+ (R05234, EC 1.1.1.1). Catalysed by S-(hydroxymethyl)glutathione dehydrogenase / alcohol dehydrogenase: flhA1; alcohol dehydrogenase, propanol-preferring: adh.
cis-3-Chloroallyl aldehyde <=> cis-3-Chloroacrylic acid. cis-3-Chloroallyl aldehyde + H2O <=> cis-3-Chloroacrylic acid + 2 H+ (R05238, EC 1.2.1.3). Catalysed by aldehyde dehydrogenase (NAD+): aldA2, ald3, puuC2.
4-Hydroxyphthalate <=> 3-Hydroxybenzoate. 4-Hydroxyphthalate <=> 3-Hydroxybenzoate + CO2 (R05375, EC 4.1.1.55). Catalysed by 4,5-dihydroxyphthalate decarboxylase: pht1.
3-Vinylcatechol <=> 2-Hydroxy-6-oxoocta-2,4,7-trienoate. 3-Vinylcatechol + Oxygen <=> 2-Hydroxy-6-oxoocta-2,4,7-trienoate (R05404, EC 1.13.11.2). Catalysed by catechol 2,3-dioxygenase: catE.
3-(3-Hydroxyphenyl)propanoic acid <=> 3-(2,3-Dihydroxyphenyl)propanoate. 3-(3-Hydroxyphenyl)propanoic acid + Oxygen + NADH + H+ <=> 3-(2,3-Dihydroxyphenyl)propanoate + H2O + NAD+ (R06786, EC 1.14.13.127). Catalysed by 3-(3-hydroxy-phenyl)propionate hydroxylase: mhpA.
Phenylpropanoate <=> cis-3-(Carboxy-ethyl)-3,5-cyclo-hexadiene-1,2-diol. Phenylpropanoate + Oxygen + NADH + H+ <=> cis-3-(Carboxy-ethyl)-3,5-cyclo-hexadiene-1,2-diol + NAD+ (R06782, EC 1.14.12.19). Catalysed by 3-phenylpropionate/trans-cinnamate dioxygenase ferredoxin reductase component: fdr.
4-Chlorocatechol <=> 3-Chloro-cis,cis-muconate. 4-Chlorocatechol + Oxygen <=> 3-Chloro-cis,cis-muconate (R04258, EC 1.13.11.1). Catalysed by catechol 1,2-dioxygenase: npcC.
4-Chlorocatechol <=> 5-Chloro-2-hydroxymuconic semialdehyde. 4-Chlorocatechol + Oxygen <=> 5-Chloro-2-hydroxymuconic semialdehyde (R05406, EC 1.13.11.2). Catalysed by catechol 2,3-dioxygenase: catE.
D-Mannonate <=> 2-Dehydro-3-deoxy-D-gluconate. D-Mannonate <=> 2-Dehydro-3-deoxy-D-gluconate + H2O (R05606, EC 4.2.1.8). Catalysed by mannonate dehydratase: uxuA (FIU92_10735).
(4S,7R)-4-Isopropenyl-7-methyl-2-oxo-oxepanone <=> (3S)-6-Hydroxy-3-isopropenyl-heptanoate. (4S,7R)-4-Isopropenyl-7-methyl-2-oxo-oxepanone + H2O <=> (3S)-6-Hydroxy-3-isopropenyl-heptanoate (R06392, EC 3.1.1.83). Catalysed by epsilon-lactone hydrolase: mlhB.
1-Hydroxymethylnaphthalene <=> 1-Naphthaldehyde. 1-Hydroxymethylnaphthalene + NAD+ <=> 1-Naphthaldehyde + NADH + H+ (R06917, EC 1.1.1.1). Catalysed by S-(hydroxymethyl)glutathione dehydrogenase / alcohol dehydrogenase: flhA1; alcohol dehydrogenase, propanol-preferring: adh.
(2-Naphthyl)methanol <=> 2-Naphthaldehyde. (2-Naphthyl)methanol + NAD+ <=> 2-Naphthaldehyde + NADH + H+ (R06927, EC 1.1.1.1). Catalysed by S-(hydroxymethyl)glutathione dehydrogenase / alcohol dehydrogenase: flhA1; alcohol dehydrogenase, propanol-preferring: adh.
Phenylacetonitrile <=> 2-Phenylacetamide. Phenylacetonitrile + H2O <=> 2-Phenylacetamide (R07854, EC 4.2.1.84). Catalysed by nitrile hydratase subunit alpha: FIU92_05420; nitrile hydratase subunit beta: FIU92_05425.
2-Phenylacetamide <=> Phenylacetic acid. 2-Phenylacetamide + H2O <=> Phenylacetic acid + Ammonia (R02540, EC 3.5.1.4). Catalysed by amidase: aam1, aam2, nylA.
Bromoxynil <=> 3,5-Dibromo-4-hydroxybenzamide. Bromoxynil + H2O <=> 3,5-Dibromo-4-hydroxybenzamide (R07780, EC 4.2.1.84). Catalysed by nitrile hydratase subunit alpha: FIU92_05420; nitrile hydratase subunit beta: FIU92_05425.
Benzonitrile <=> Benzamide. Benzonitrile + H2O <=> Benzamide (R05596, EC 4.2.1.84). Catalysed by nitrile hydratase subunit alpha: FIU92_05420; nitrile hydratase subunit beta: FIU92_05425.
Benzamide <=> Benzoate. Benzamide + H2O <=> Benzoate + Ammonia (R05590, EC 3.5.1.4). Catalysed by amidase: aam1, aam2, nylA.
Trinitrotoluene <=> 4-Hydroxylamino-2,6-dinitrotoluene. Trinitrotoluene + 2 NADPH + 2 H+ <=> 4-Hydroxylamino-2,6-dinitrotoluene + 2 NADP+ + H2O (R08014, EC 1.-.-.-). Catalysed by N-ethylmaleimide reductase: nemA (FIU92_00040).
Trinitrotoluene <=> 4-Hydroxylamino-2,6-dinitrotoluene. Trinitrotoluene + 2 NADH + 2 H+ <=> 4-Hydroxylamino-2,6-dinitrotoluene + 2 NAD+ + H2O (R08017, EC 1.-.-.-). Catalysed by N-ethylmaleimide reductase: nemA.
Trinitrotoluene <=> 2-Hydroxylamino-4,6-dinitrotoluene. Trinitrotoluene + 2 NADH + 2 H+ <=> 2-Hydroxylamino-4,6-dinitrotoluene + 2 NAD+ + H2O (R08042, EC 1.-.-.-). Catalysed by N-ethylmaleimide reductase: nemA.
2-Fluorobenzoate <=> 2-Fluorocyclohexadiene-cis,cis-1,2-diol-1-carboxylate. 2-Fluorobenzoate + NADH + H+ + Oxygen <=> 2-Fluorocyclohexadiene-cis,cis-1,2-diol-1-carboxylate + NAD+ (R08100, EC 1.14.12.10). Catalysed by benzoate/toluate 1,2-dioxygenase subunit alpha: cbdA; benzoate/toluate 1,2-dioxygenase subunit beta: cbdB; benzoate/toluate 1,2-dioxygenase reductase component: benC.
2-Fluorobenzoate <=> 6-Fluorocyclohexadiene-cis,cis-1,2-diol-1-carboxylate. 2-Fluorobenzoate + NADH + H+ + Oxygen <=> 6-Fluorocyclohexadiene-cis,cis-1,2-diol-1-carboxylate + NAD+ (R08101, EC 1.14.12.10). Catalysed by benzoate/toluate 1,2-dioxygenase subunit alpha: cbdA; benzoate/toluate 1,2-dioxygenase subunit beta: cbdB; benzoate/toluate 1,2-dioxygenase reductase component: benC.
3-Fluorocatechol <=> 2-Fluoro-cis,cis-muconate. 3-Fluorocatechol + Oxygen <=> 2-Fluoro-cis,cis-muconate (R08114, EC 1.13.11.1). Catalysed by catechol 1,2-dioxygenase: npcC.
4-Fluorocatechol <=> 3-Fluoro-cis,cis-muconate. 4-Fluorocatechol + Oxygen <=> 3-Fluoro-cis,cis-muconate (R08115, EC 1.13.11.1). Catalysed by catechol 1,2-dioxygenase: npcC.
3-Fluoro-cis,cis-muconate <=> 4-Fluoromuconolactone (R08116, EC 5.5.1.1). Catalysed by muconate cycloisomerase: catB1, catB2.
3-Fluorobenzoate <=> 3-Fluorocyclohexadiene-cis,cis-1,2-diol-1-carboxylate. 3-Fluorobenzoate + NADH + Oxygen + H+ <=> 3-Fluorocyclohexadiene-cis,cis-1,2-diol-1-carboxylate + NAD+ (R08108, EC 1.14.12.10). Catalysed by benzoate/toluate 1,2-dioxygenase subunit alpha: cbdA; benzoate/toluate 1,2-dioxygenase subunit beta: cbdB; benzoate/toluate 1,2-dioxygenase reductase component: benC.
3-Fluorocyclohexadiene-cis,cis-1,2-diol-1-carboxylate <=> 3-Fluorocatechol. 3-Fluorocyclohexadiene-cis,cis-1,2-diol-1-carboxylate + NAD+ <=> 3-Fluorocatechol + NADH + CO2 + H+ (R08111, EC 1.3.1.25). Catalysed by dihydroxycyclohexadiene carboxylate dehydrogenase: novJ.
3-Fluorobenzoate <=> 5-Fluorocyclohexadiene-cis,cis-1,2-diol-1-carboxylate. 3-Fluorobenzoate + NADH + H+ + Oxygen <=> 5-Fluorocyclohexadiene-cis,cis-1,2-diol-1-carboxylate + NAD+ (R08109, EC 1.14.12.10). Catalysed by benzoate/toluate 1,2-dioxygenase subunit alpha: cbdA; benzoate/toluate 1,2-dioxygenase subunit beta: cbdB; benzoate/toluate 1,2-dioxygenase reductase component: benC.
5-Fluorocyclohexadiene-cis,cis-1,2-diol-1-carboxylate <=> 4-Fluorocatechol. 5-Fluorocyclohexadiene-cis,cis-1,2-diol-1-carboxylate + NAD+ <=> 4-Fluorocatechol + NADH + CO2 + H+ (R08112, EC 1.3.1.25). Catalysed by dihydroxycyclohexadiene carboxylate dehydrogenase: novJ.
4-Fluorobenzoate <=> 4-Fluorocyclohexadiene-cis,cis-1,2-diol-1-carboxylate. 4-Fluorobenzoate + NADH + H+ + Oxygen <=> 4-Fluorocyclohexadiene-cis,cis-1,2-diol-1-carboxylate + NAD+ (R08110, EC 1.14.12.10). Catalysed by benzoate/toluate 1,2-dioxygenase subunit alpha: cbdA; benzoate/toluate 1,2-dioxygenase subunit beta: cbdB; benzoate/toluate 1,2-dioxygenase reductase component: benC.
4-Fluorocyclohexadiene-cis,cis-1,2-diol-1-carboxylate <=> 4-Fluorocatechol. 4-Fluorocyclohexadiene-cis,cis-1,2-diol-1-carboxylate + NAD+ <=> 4-Fluorocatechol + NADH + CO2 + H+ (R08113, EC 1.3.1.25). Catalysed by dihydroxycyclohexadiene carboxylate dehydrogenase: novJ.
L-Fucose <=> L-Fucono-1,5-lactone. L-Fucose + NAD+ <=> L-Fucono-1,5-lactone + NADH + H+ (R08926, EC 1.1.1.122). Catalysed by D-threo-aldose 1-dehydrogenase: pld1 (FIU92_02900).
2-Dehydro-3-deoxy-L-fuconate <=> 2,4-Diketo-3-deoxy-L-fuconate. 2-Dehydro-3-deoxy-L-fuconate + NAD+ <=> 2,4-Diketo-3-deoxy-L-fuconate + NADH + H+ (R10690, EC 1.1.1.434). Catalysed by 2-dehydro-3-deoxy-L-fuconate 4-dehydrogenase: FIU92_10640.
Tetrachlorocatechol <=> Tetrachloro-cis,cis-muconate. Tetrachlorocatechol + Oxygen <=> Tetrachloro-cis,cis-muconate (R09134, EC 1.13.11.1). Catalysed by catechol 1,2-dioxygenase: npcC.
D-erythro-3-Hydroxyaspartate <=> Glyoxylate + Glycine. D-erythro-3-Hydroxyaspartate <=> Glycine + Glyoxylate (R09718, EC 4.1.3.41). Catalysed by 3-hydroxy-D-aspartate aldolase: dhaa (FIU92_20550).
1D-chiro-Inositol <=> 1-Keto-D-chiro-inositol. 1D-chiro-Inositol + NAD+ <=> 1-Keto-D-chiro-inositol + NADH + H+ (R09951, EC 1.1.1.369). Catalysed by myo-inositol 2-dehydrogenase / D-chiro-inositol 1-dehydrogenase: idhA1, idhA2.
D-erythro-3-Hydroxyaspartate <=> Iminoaspartate. D-erythro-3-Hydroxyaspartate <=> Iminoaspartate + H2O (R13464, EC 4.2.1.184). Catalysed by (3S)-3-hydroxy-D-aspartate dehydratase: psdht2 (FIU92_20545).

Other genes on the map:
bbsE (FIU92_00735): alpha-methylacyl-CoA racemase [K01796; EC 5.1.99.4]
FIU92_05550: Ferredoxin-6 [K04755]
kce4 (FIU92_22505): 3-keto-5-aminohexanoate cleavage enzyme [K27848; EC 2.3.1.318]

This pathway is Microbial metabolism in diverse environments - Ruegeria sp. THAF33.
KEGG pathway rut01120

Modules complete in this genome:
Pentose phosphate pathway, non-oxidative phase, fructose-6P => ribose-5P (M00007)
Entner-Doudoroff pathway, glucose-6P => glyceraldehyde-3P + pyruvate (M00008)
Ethylmalonyl pathway (M00373)
Denitrification, nitrate => nitrogen (M00529)
Assimilatory nitrate reduction, nitrate => ammonia (M00531)
Benzoate degradation, benzoate => catechol / methylbenzoate => methylcatechol (M00551)
Sulfur oxidation, SOX system, thiosulfate => sulfate (M00595)
Phosphate acetyltransferase-acetate kinase pathway, acetyl-CoA => acetate (M00579)
CAM (Crassulacean acid metabolism), light (M00169)

Related pathways:
Glycolysis / Gluconeogenesis; Citrate cycle (TCA cycle); Pentose phosphate pathway; Fructose and mannose metabolism; Ascorbate and aldarate metabolism; Purine metabolism; Glycine, serine and threonine metabolism; Lysine biosynthesis; Lysine degradation; Tyrosine metabolism; Phenylalanine metabolism; Chlorocyclohexane and chlorobenzene degradation; Benzoate degradation; Fluorobenzoate degradation; Phosphonate and phosphinate metabolism; Inositol phosphate metabolism; Pyruvate metabolism; Xylene degradation; Toluene degradation; Polycyclic aromatic hydrocarbon degradation; Chloroalkane and chloroalkene degradation; Naphthalene degradation; Aminobenzoate degradation; Glyoxylate and dicarboxylate metabolism; Nitrotoluene degradation; Styrene degradation; Methane metabolism; Carbon fixation by Calvin cycle; Other carbon fixation pathways; Vitamin B6 metabolism; Nicotinate and nicotinamide metabolism; Limonene degradation; Pinene, camphor and geraniol degradation; Nitrogen metabolism; Sulfur metabolism; Caprolactam degradation
